Vitamin B12 metabolism in Escherichia coli KTE126
Subsystem of AGORA2 Escherichia coli KTE126, a genome-scale metabolic model of Escherichia coli KTE126, version 2.01. It holds 21 reactions and 15 genes.

reaction | equation | compartment | EC | gene rule | PMID
ADCPS1: adenosylcobinamide-phosphate synthase | adenosyl-cobyric acid + 1-Aminopropan-2-ol + ATP -> Adenosyl cobinamide + ADP + proton + hydrogenphosphate | cytosol | 6.3.1.10 | 1182713.3.2330.peg | -
ADOCBIK: Adenosyl cobinamide kinase | Adenosyl cobinamide + ATP -> Adenosyl cobinamide phosphate + ADP + proton | cytosol | 2.7.1.156 | A1YC_RS07595 or (A1YC_RS20950 or WP_000951865.1) | -
ACBIPGT: Adenosyl cobinamide phosphate guanyltransferase | Adenosyl cobinamide phosphate + GTP + proton -> Adenosine-GDP-cobinamide + Diphosphate | cytosol | 2.7.1.156 | 1182713.3.3298_35.peg | -
ADOCBLS: Adenosylcobalamin 5-phosphate synthase | Adenosine-GDP-cobinamide + N1-(alpha-D-ribosyl)-5,6-dimethylbenzimidazole -> Adenosylcobalamin + GMP + proton | cytosol | 3.1.3.73 | 1182713.3.3297_37.peg | -
CBLAT: cob(I)alamin adenosyltransferase | ATP + Cob(I)alamin + proton <-> Adenosylcobalamin + triphosphate(5-) | cytosol | 2.5.1.17 | - | -
CBIAT: Cobinamide adenyltransferase | ATP + Cobinamide + proton <-> Adenosyl cobinamide + triphosphate(5-) | cytosol | 2.5.1.17 | A1YC_RS11055 | -
ADOCBIK2: Adenosyl cobinamide kinase (GTP) | Adenosyl cobinamide + GTP -> Adenosyl cobinamide phosphate + GDP + proton | cytosol | 2.7.1.156 | A1YC_RS07595 or (A1YC_RS20950 or WP_000951865.1) | -
ADCPS2: adenosylcobinamide-phosphate synthase | adenosyl-cobyric acid + D-1-Aminopropan-2-ol O-phosphate + ATP -> Adenosyl cobinamide phosphate + ADP + proton + hydrogenphosphate | cytosol | 6.3.1.10 | 1182713.3.2330.peg | -
CBL2D: NADH cobIIalamin oxidoreductase | 2 Cob(I)alamin + proton + Nicotinamide adenine dinucleotide <-> 2 Cob(II)alamin + Nicotinamide adenine dinucleotide - reduced | cytosol | 1.16.1.4 | A1YC_RS07500 | -
CPC4MT: precorrin-4 C11-methyltransferase | S-Adenosyl-L-methionine + cobalt-precorrin 4 -> S-Adenosyl-L-homocysteine + cobalt-precorrin 5 + proton | cytosol | 2.1.1.133 | - | -
P1CM: S adenosyl L methionine precorrin 1 C methyltransferase | S-Adenosyl-L-methionine + Precorrin 1 <-> S-Adenosyl-L-homocysteine + dihydrosirohydrochlorin | cytosol | - | A1YC_RS04380 | -
UPP3MT3: S adenosyl L methionine uroporphyrinogen III C methyltransferase | S-Adenosyl-L-methionine + Uroporphyrinogen III <-> S-Adenosyl-L-homocysteine + proton + Precorrin 1 | cytosol | - | A1YC_RS04380 | -
SHCHD2: sirohydrochlorin dehydrogenase (NAD) | dihydrosirohydrochlorin + Nicotinamide adenine dinucleotide -> proton + Nicotinamide adenine dinucleotide - reduced + sirohydrochlorin | cytosol | 1.3.1.76, 2.1.1.107 | 1182713.3.3971_1_2.peg or 1182713.3.3971_1_2.peg | -
SHCHF: sirohydrochlorin ferrochelatase | Fe2+ + sirohydrochlorin -> 3 proton + Siroheme | cytosol | 2.1.1.107, 1.3.1.76, 4.99.1.4 | A1YC_RS04380 | -
CPC5MT: precorrin-5 C1-methyltransferase | S-Adenosyl-L-methionine + cobalt-precorrin 5 + Water -> Acetaldehyde + S-Adenosyl-L-homocysteine + cobalt-precorrin 6 + proton | cytosol | 2.1.1.- | - | -
CPPPGO2: Oxygen Independent coproporphyrinogen-III oxidase | 2 S-Adenosyl-L-methionine + Coproporphyrinogen III -> 2 Carbon dioxide + 2 5-Deoxyadenosine + 2 L-methionine + Protoporphyrinogen IX | cytosol | 1.3.99.22 | A1YC_RS01250 | -
PPPGO3: protoporphyrinogen oxidase (anaerobic) | 3 Fumarate + Protoporphyrinogen IX -> Protoporphyrin + 3 Succinate | cytosol | 1.3.3.4 | A1YC_RS01310 | -
CYRDAR: cob(II)yrinic acid a,c-diamide reductase | 2 Cob(II)yrinate a,c diamide + Nicotinamide adenine dinucleotide - reduced -> 2 Cob(I)yrinate a,c diamide + proton + Nicotinamide adenine dinucleotide | cytosol | 1.16.8.1 | - | -
CYRDAAT: cob(I)yrinic acid a,c-diamide adenosyltransferase | ATP + Cob(I)yrinate a,c diamide + proton -> Adenosyl cobyrinate diamide + triphosphate(5-) | cytosol | 2.5.1.17 | 1182713.3.2543_29.peg or 1182713.3.3316_30.peg | -
LTHRK: L threonine kinase | ATP + L-threonine -> ADP + proton + L-Threonine O-3-phosphate | cytosol | 2.7.1.177 | - | -
RZ5PP: alpha-ribazole 5-phosphate phosphatase | N1-(5-Phospho-alpha-D-ribosyl)-5,6-dimethylbenzimidazole + Water -> hydrogenphosphate + N1-(alpha-D-ribosyl)-5,6-dimethylbenzimidazole | cytosol | 3.1.3.- | A1YC_RS14640 | -